One subsystem of ecModel_batch (SysBioChalmers/EnzymeConstrained_humanModels), a genome-scale metabolic model of Homo sapiens: 249 reactions and 32 genes (part 1 of 2).

reaction | equation | compartment | EC | gene rule | PMID
(No1) | benzo[a]pyrene [cytosol] + H+ [cytosol] + NADPH [cytosol] + O2 [cytosol] + 2.1786e-05 prot_Q16678 [extracellular] → benzo[a]pyrene-7,8-oxide [cytosol] + H2O [cytosol] + NADP+ [cytosol] | several | - | CYP1B1 | -
(No1) | benzo[a]pyrene-7,8-oxide [cytosol] + H2O [cytosol] + 0.00020745 prot_P07099 [extracellular] → benzo[a]pyrene-7,8-diol [cytosol] | several | - | EPHX1 | -
(arm) | benzo[a]pyrene-7,8-diol + GSH + H+ → pmet_HMR_6998 | cytosol | - | MGST1 or GSTO2 or GSTP1 or MGST2 or GSTM3 or MGST3 or GSTO1 or GSTM4 or GSTA4 or GSTK1 or GSTM2 | -
(No1) | 2.0276e-07 prot_P10620 [extracellular] + pmet_HMR_6998 [cytosol] → 7,8-dihydro-7-hydroxy-8-S-glutathionyl-benzo[a]pyrene [cytosol] + H2O [cytosol] | several | - | MGST1 | -
(No2) | 2.0276e-07 prot_Q9H4Y5 [extracellular] + pmet_HMR_6998 [cytosol] → 7,8-dihydro-7-hydroxy-8-S-glutathionyl-benzo[a]pyrene [cytosol] + H2O [cytosol] | several | - | GSTO2 | -
(No3) | 2.0276e-07 prot_P09211 [extracellular] + pmet_HMR_6998 [cytosol] → 7,8-dihydro-7-hydroxy-8-S-glutathionyl-benzo[a]pyrene [cytosol] + H2O [cytosol] | several | - | GSTP1 | -
(No4) | 2.0276e-07 prot_Q99735 [extracellular] + pmet_HMR_6998 [cytosol] → 7,8-dihydro-7-hydroxy-8-S-glutathionyl-benzo[a]pyrene [cytosol] + H2O [cytosol] | several | - | MGST2 | -
(No5) | 2.0276e-07 prot_P21266 [extracellular] + pmet_HMR_6998 [cytosol] → 7,8-dihydro-7-hydroxy-8-S-glutathionyl-benzo[a]pyrene [cytosol] + H2O [cytosol] | several | - | GSTM3 | -
(No6) | 2.0276e-07 prot_O14880 [extracellular] + pmet_HMR_6998 [cytosol] → 7,8-dihydro-7-hydroxy-8-S-glutathionyl-benzo[a]pyrene [cytosol] + H2O [cytosol] | several | - | MGST3 | -
(No7) | 2.0276e-07 prot_P78417 [extracellular] + pmet_HMR_6998 [cytosol] → 7,8-dihydro-7-hydroxy-8-S-glutathionyl-benzo[a]pyrene [cytosol] + H2O [cytosol] | several | - | GSTO1 | -
(No8) | 2.0276e-07 prot_Q03013 [extracellular] + pmet_HMR_6998 [cytosol] → 7,8-dihydro-7-hydroxy-8-S-glutathionyl-benzo[a]pyrene [cytosol] + H2O [cytosol] | several | - | GSTM4 | -
(No9) | 2.0276e-07 prot_O15217 [extracellular] + pmet_HMR_6998 [cytosol] → 7,8-dihydro-7-hydroxy-8-S-glutathionyl-benzo[a]pyrene [cytosol] + H2O [cytosol] | several | - | GSTA4 | -
(No10) | 2.0276e-07 prot_Q9Y2Q3 [extracellular] + pmet_HMR_6998 [cytosol] → 7,8-dihydro-7-hydroxy-8-S-glutathionyl-benzo[a]pyrene [cytosol] + H2O [cytosol] | several | - | GSTK1 | -
(No11) | 2.0276e-07 prot_P28161 [extracellular] + pmet_HMR_6998 [cytosol] → 7,8-dihydro-7-hydroxy-8-S-glutathionyl-benzo[a]pyrene [cytosol] + H2O [cytosol] | several | - | GSTM2 | -
(reversible) (No1) | benzo[a]pyrene-7,8-diol [cytosol] + 0.00020745 prot_P07099 [extracellular] → benzo[a]pyrene-7,8-oxide [cytosol] + H2O [cytosol] | several | - | EPHX1 | -
(No1) | H+ [cytosol] + NADPH [cytosol] + naphthalene [cytosol] + O2 [cytosol] + 2.1786e-05 prot_Q16678 [extracellular] → (1R,2S)-naphthalene 1,2-oxide [cytosol] + H2O [cytosol] + NADP+ [cytosol] | several | - | CYP1B1 | -
(arm) | (1R,2S)-naphthalene 1,2-oxide + GSH → pmet_HMR_7003 | cytosol | - | MGST1 or GSTO2 or GSTP1 or MGST2 or GSTM3 or MGST3 or GSTO1 or GSTM4 or GSTA4 or GSTK1 or GSTM2 | -
(No1) | 2.0276e-07 prot_P10620 [extracellular] + pmet_HMR_7003 [cytosol] → (1R)-hydroxy-(2R)-glutathionyl-1,2-dihydronaphthalene [cytosol] + H+ [cytosol] | several | - | MGST1 | -
(No2) | 2.0276e-07 prot_Q9H4Y5 [extracellular] + pmet_HMR_7003 [cytosol] → (1R)-hydroxy-(2R)-glutathionyl-1,2-dihydronaphthalene [cytosol] + H+ [cytosol] | several | - | GSTO2 | -
(No3) | 2.0276e-07 prot_P09211 [extracellular] + pmet_HMR_7003 [cytosol] → (1R)-hydroxy-(2R)-glutathionyl-1,2-dihydronaphthalene [cytosol] + H+ [cytosol] | several | - | GSTP1 | -
(No4) | 2.0276e-07 prot_Q99735 [extracellular] + pmet_HMR_7003 [cytosol] → (1R)-hydroxy-(2R)-glutathionyl-1,2-dihydronaphthalene [cytosol] + H+ [cytosol] | several | - | MGST2 | -
(No5) | 2.0276e-07 prot_P21266 [extracellular] + pmet_HMR_7003 [cytosol] → (1R)-hydroxy-(2R)-glutathionyl-1,2-dihydronaphthalene [cytosol] + H+ [cytosol] | several | - | GSTM3 | -
(No6) | 2.0276e-07 prot_O14880 [extracellular] + pmet_HMR_7003 [cytosol] → (1R)-hydroxy-(2R)-glutathionyl-1,2-dihydronaphthalene [cytosol] + H+ [cytosol] | several | - | MGST3 | -
(No7) | 2.0276e-07 prot_P78417 [extracellular] + pmet_HMR_7003 [cytosol] → (1R)-hydroxy-(2R)-glutathionyl-1,2-dihydronaphthalene [cytosol] + H+ [cytosol] | several | - | GSTO1 | -
(No8) | 2.0276e-07 prot_Q03013 [extracellular] + pmet_HMR_7003 [cytosol] → (1R)-hydroxy-(2R)-glutathionyl-1,2-dihydronaphthalene [cytosol] + H+ [cytosol] | several | - | GSTM4 | -
(No9) | 2.0276e-07 prot_O15217 [extracellular] + pmet_HMR_7003 [cytosol] → (1R)-hydroxy-(2R)-glutathionyl-1,2-dihydronaphthalene [cytosol] + H+ [cytosol] | several | - | GSTA4 | -
(No10) | 2.0276e-07 prot_Q9Y2Q3 [extracellular] + pmet_HMR_7003 [cytosol] → (1R)-hydroxy-(2R)-glutathionyl-1,2-dihydronaphthalene [cytosol] + H+ [cytosol] | several | - | GSTK1 | -
(No11) | 2.0276e-07 prot_P28161 [extracellular] + pmet_HMR_7003 [cytosol] → (1R)-hydroxy-(2R)-glutathionyl-1,2-dihydronaphthalene [cytosol] + H+ [cytosol] | several | - | GSTM2 | -
(No1) | (1R,2S)-naphthalene 1,2-oxide [cytosol] + H2O [cytosol] + 0.00020745 prot_P07099 [extracellular] → 1,2-dihydronaphthalene-1,2-diol [cytosol] | several | - | EPHX1 | -
(arm) | 1,2-dihydronaphthalene-1,2-diol + NADP+ → pmet_HMR_7005 | cytosol | - | AKR1C1 or AKR1C3 | -
(No1) | 0.00018275 prot_Q04828 [extracellular] + pmet_HMR_7005 [cytosol] → H+ [cytosol] + NADPH [cytosol] + naphthalene-1,2-diol [cytosol] | several | - | AKR1C1 | -
(No2) | 1.1067e-06 prot_P42330 [extracellular] + pmet_HMR_7005 [cytosol] → H+ [cytosol] + NADPH [cytosol] + naphthalene-1,2-diol [cytosol] | several | - | AKR1C3 | -
(No1) | H+ [cytosol] + NADPH [cytosol] + naphthalene [cytosol] + O2 [cytosol] + 2.1786e-05 prot_Q16678 [extracellular] → (1S,2R)-naphthalene 1,2-oxide [cytosol] + H2O [cytosol] + NADP+ [cytosol] | several | - | CYP1B1 | -
(arm) | (1S,2R)-naphthalene 1,2-oxide + GSH → pmet_HMR_7013 | cytosol | - | MGST1 or GSTO2 or GSTP1 or MGST2 or GSTM3 or MGST3 or GSTO1 or GSTM4 or GSTA4 or GSTK1 or GSTM2 | -
(No1) | 2.0276e-07 prot_P10620 [extracellular] + pmet_HMR_7013 [cytosol] → (1S)-hydroxy-(2S)-glutathionyl-1,2-dihydronaphthalene [cytosol] + H+ [cytosol] | several | - | MGST1 | -
(No2) | 2.0276e-07 prot_Q9H4Y5 [extracellular] + pmet_HMR_7013 [cytosol] → (1S)-hydroxy-(2S)-glutathionyl-1,2-dihydronaphthalene [cytosol] + H+ [cytosol] | several | - | GSTO2 | -
(No3) | 2.0276e-07 prot_P09211 [extracellular] + pmet_HMR_7013 [cytosol] → (1S)-hydroxy-(2S)-glutathionyl-1,2-dihydronaphthalene [cytosol] + H+ [cytosol] | several | - | GSTP1 | -
(No4) | 2.0276e-07 prot_Q99735 [extracellular] + pmet_HMR_7013 [cytosol] → (1S)-hydroxy-(2S)-glutathionyl-1,2-dihydronaphthalene [cytosol] + H+ [cytosol] | several | - | MGST2 | -
(No5) | 2.0276e-07 prot_P21266 [extracellular] + pmet_HMR_7013 [cytosol] → (1S)-hydroxy-(2S)-glutathionyl-1,2-dihydronaphthalene [cytosol] + H+ [cytosol] | several | - | GSTM3 | -
(No6) | 2.0276e-07 prot_O14880 [extracellular] + pmet_HMR_7013 [cytosol] → (1S)-hydroxy-(2S)-glutathionyl-1,2-dihydronaphthalene [cytosol] + H+ [cytosol] | several | - | MGST3 | -
(No7) | 2.0276e-07 prot_P78417 [extracellular] + pmet_HMR_7013 [cytosol] → (1S)-hydroxy-(2S)-glutathionyl-1,2-dihydronaphthalene [cytosol] + H+ [cytosol] | several | - | GSTO1 | -
(No8) | 2.0276e-07 prot_Q03013 [extracellular] + pmet_HMR_7013 [cytosol] → (1S)-hydroxy-(2S)-glutathionyl-1,2-dihydronaphthalene [cytosol] + H+ [cytosol] | several | - | GSTM4 | -
(No9) | 2.0276e-07 prot_O15217 [extracellular] + pmet_HMR_7013 [cytosol] → (1S)-hydroxy-(2S)-glutathionyl-1,2-dihydronaphthalene [cytosol] + H+ [cytosol] | several | - | GSTA4 | -
(No10) | 2.0276e-07 prot_Q9Y2Q3 [extracellular] + pmet_HMR_7013 [cytosol] → (1S)-hydroxy-(2S)-glutathionyl-1,2-dihydronaphthalene [cytosol] + H+ [cytosol] | several | - | GSTK1 | -
(No11) | 2.0276e-07 prot_P28161 [extracellular] + pmet_HMR_7013 [cytosol] → (1S)-hydroxy-(2S)-glutathionyl-1,2-dihydronaphthalene [cytosol] + H+ [cytosol] | several | - | GSTM2 | -
(No1) | (1S,2R)-naphthalene 1,2-oxide [cytosol] + H2O [cytosol] + 0.00020745 prot_P07099 [extracellular] → 1,2-dihydronaphthalene-1,2-diol [cytosol] | several | - | EPHX1 | -
(No1) | aflatoxin B1-exo-8,9-epoxide [cytosol] + H2O [cytosol] + 0.00020745 prot_P07099 [extracellular] → aflatoxin B1 diol [cytosol] | several | - | EPHX1 | -
HMR_7024 | aflatoxin B1 diol → aflatoxin B1 dialdehyde + H+ | cytosol | - | - | -
(No1) | aflatoxin B1 dialdehyde [cytosol] + 2 H+ [cytosol] + 3.858e-09 prot_O43488 [extracellular] → 1,2,3,4-tetrahydro-alpha,7-dihydroxy-beta-(hydroxymethyl)-9-methoxy-3,4-dioxocyclopenta[c][1]benzopyran-6-propanal [cytosol] | several | - | AKR7A2 | -
(No1) | 1,2,3,4-tetrahydro-alpha,7-dihydroxy-beta-(hydroxymethyl)-9-methoxy-3,4-dioxocyclopenta[c][1]benzopyran-6-propanal [cytosol] + 3 H+ [cytosol] + 3.858e-09 prot_O43488 [extracellular] → 6-[2,3-dihydroxy-1-(hydroxymethyl)propyl]-1,2-dihydro-7-hydroxy-9-methoxy-cyclopenta[c][1]benzopyran-3,4-dione [cytosol] | several | - | AKR7A2 | -
(No1) | aflatoxin B1 dialdehyde [cytosol] + 2 H+ [cytosol] + 3.858e-09 prot_O43488 [extracellular] → alpha-(1,2-dihydroxyethyl)-1,2,3,4-tetrahydro-7-hydroxy-9-methoxy-3,4-dioxocyclopenta[c][1]benzopyran-6-acetaldehyde [cytosol] | several | - | AKR7A2 | -
(No1) | alpha-(1,2-dihydroxyethyl)-1,2,3,4-tetrahydro-7-hydroxy-9-methoxy-3,4-dioxocyclopenta[c][1]benzopyran-6-acetaldehyde [cytosol] + 3 H+ [cytosol] + 3.858e-09 prot_O43488 [extracellular] → 6-[2,3-dihydroxy-1-(hydroxymethyl)propyl]-1,2-dihydro-7-hydroxy-9-methoxy-cyclopenta[c][1]benzopyran-3,4-dione [cytosol] | several | - | AKR7A2 | -
(No1) | H+ [cytosol] + NADPH [cytosol] + O2 [cytosol] + trichloroethene [cytosol] + 2.1786e-05 prot_Q16678 [extracellular] → chloral [cytosol] + H2O [cytosol] + NADP+ [cytosol] | several | - | CYP1B1 | -
HMR_7034 | chloral + H2O → chloral hydrate | cytosol | - | - | -
(arm) | chloral hydrate + NAD+ → pmet_HMR_7035 | cytosol | - | ALDH3B1 or ALDH1A3 | -
(No1) | 6.132e-06 prot_P43353 [extracellular] + pmet_HMR_7035 [cytosol] → 2 H+ [cytosol] + NADH [cytosol] + trichloroacetate [cytosol] | several | - | ALDH3B1 | -
(No2) | 6.132e-06 prot_P47895 [extracellular] + pmet_HMR_7035 [cytosol] → 2 H+ [cytosol] + NADH [cytosol] + trichloroacetate [cytosol] | several | - | ALDH1A3 | -
(arm) | chloral hydrate + H+ + NADH → pmet_HMR_7038 | cytosol | - | ADHFE1 or ADH5 | -
(No1) | 0.0064977 prot_Q8IWW8 [extracellular] + pmet_HMR_7038 [cytosol] → H2O [cytosol] + NAD+ [cytosol] + trichloroethanol [cytosol] | several | - | ADHFE1 | -
(No1) | trichloroethanol [cytosol] + UDP-glucuronate [cytosol] + 1.9399e-07 prot_P16662 [extracellular] → H+ [cytosol] + trichloroethanol glucuronide [cytosol] + UDP [cytosol] | several | - | UGT2B7 | -
(No2) | 5.4466e-07 prot_P11766 [extracellular] + pmet_HMR_7038 [cytosol] → H2O [cytosol] + NAD+ [cytosol] + trichloroethanol [cytosol] | several | - | ADH5 | -
(No1) | 7,12-dimethylbenz[a]anthracene [cytosol] + H+ [cytosol] + NADPH [cytosol] + O2 [cytosol] + 2.1786e-05 prot_Q16678 [extracellular] → 1a,11b-dihydro-4,9-dimethylbenz[a]anthra[3,4-b]oxirene [cytosol] + H2O [cytosol] + NADP+ [cytosol] | several | - | CYP1B1 | -
(No1) | 1a,11b-dihydro-4,9-dimethylbenz[a]anthra[3,4-b]oxirene [cytosol] + H2O [cytosol] + 0.00020745 prot_P07099 [extracellular] → trans-3,4-dihydro-3,4-dihydroxy-7,12-dimethylbenz[a]anthracene [cytosol] | several | - | EPHX1 | -
(No1) | 7,12-dimethylbenz[a]anthracene [cytosol] + H+ [cytosol] + NADPH [cytosol] + O2 [cytosol] + 2.1786e-05 prot_Q16678 [extracellular] → 7,12-dimethylbenz[a]anthracene 5,6-oxide [cytosol] + H2O [cytosol] + NADP+ [cytosol] | several | - | CYP1B1 | -
(No1) | 7,12-dimethylbenz[a]anthracene 5,6-oxide [cytosol] + H2O [cytosol] + 0.00020745 prot_P07099 [extracellular] → trans-5,6-dihydro-5,6-dihydroxy-7,12-dimethylbenz[a]anthracene [cytosol] | several | - | EPHX1 | -
(arm) | 4-(n-nitrosomethylamino)-1-(3-pyridyl)-1-butanone + H+ + NADPH → pmet_HMR_7059 | cytosol | - | CBR1 or CBR3 or AKR1C1 or AKR1C3 | -
(No1) | 1.5518e-06 prot_P16152 [extracellular] + pmet_HMR_7059 [cytosol] → 4-(methylnitrosamino)-1-(3-pyridyl)-1-butanol [cytosol] + NADP+ [cytosol] | several | - | CBR1 | -
(No1) | 4-(methylnitrosamino)-1-(3-pyridyl)-1-butanol [cytosol] + UDP-glucuronate [cytosol] + 1.9399e-07 prot_P16662 [extracellular] → 4-(methylnitrosamino)-1-(3-pyridyl)-1-butanol glucuronide [cytosol] + UDP [cytosol] | several | - | UGT2B7 | -
(No1) | 4-(methylnitrosamino)-1-(3-pyridyl)-1-butanol [cytosol] + UDP-glucuronate [cytosol] + 1.9399e-07 prot_P16662 [extracellular] → NNAL-N-glucuronide [cytosol] + UDP [cytosol] | several | - | UGT2B7 | -
(No2) | 1.5518e-06 prot_O75828 [extracellular] + pmet_HMR_7059 [cytosol] → 4-(methylnitrosamino)-1-(3-pyridyl)-1-butanol [cytosol] + NADP+ [cytosol] | several | - | CBR3 | -
(No3) | 0.00019425 prot_Q04828 [extracellular] + pmet_HMR_7059 [cytosol] → 4-(methylnitrosamino)-1-(3-pyridyl)-1-butanol [cytosol] + NADP+ [cytosol] | several | - | AKR1C1 | -
(No4) | 0.0036075 prot_P42330 [extracellular] + pmet_HMR_7059 [cytosol] → 4-(methylnitrosamino)-1-(3-pyridyl)-1-butanol [cytosol] + NADP+ [cytosol] | several | - | AKR1C3 | -
(No1) | 1-nitronaphthalene [cytosol] + 2 H+ [cytosol] + NADPH [cytosol] + O2 [cytosol] + 2.1786e-05 prot_Q16678 [extracellular] → 1-nitronaphthalene-5,6-oxide [cytosol] + H2O [cytosol] + NADP+ [cytosol] | several | - | CYP1B1 | -
(arm) | 1-nitronaphthalene-5,6-oxide + GSH + H+ → pmet_HMR_7079 | cytosol | - | MGST1 or GSTO2 or GSTP1 or MGST2 or GSTM3 or MGST3 or GSTO1 or GSTM4 or GSTA4 or GSTK1 or GSTM2 | -
(No1) | 2.0276e-07 prot_P10620 [extracellular] + pmet_HMR_7079 [cytosol] → 1-nitro-5-hydroxy-6-glutathionyl-5,6-dihydronaphthalene [cytosol] | several | - | MGST1 | -
(No2) | 2.0276e-07 prot_Q9H4Y5 [extracellular] + pmet_HMR_7079 [cytosol] → 1-nitro-5-hydroxy-6-glutathionyl-5,6-dihydronaphthalene [cytosol] | several | - | GSTO2 | -
(No3) | 2.0276e-07 prot_P09211 [extracellular] + pmet_HMR_7079 [cytosol] → 1-nitro-5-hydroxy-6-glutathionyl-5,6-dihydronaphthalene [cytosol] | several | - | GSTP1 | -
(No4) | 2.0276e-07 prot_Q99735 [extracellular] + pmet_HMR_7079 [cytosol] → 1-nitro-5-hydroxy-6-glutathionyl-5,6-dihydronaphthalene [cytosol] | several | - | MGST2 | -
(No5) | 2.0276e-07 prot_P21266 [extracellular] + pmet_HMR_7079 [cytosol] → 1-nitro-5-hydroxy-6-glutathionyl-5,6-dihydronaphthalene [cytosol] | several | - | GSTM3 | -
(No6) | 2.0276e-07 prot_O14880 [extracellular] + pmet_HMR_7079 [cytosol] → 1-nitro-5-hydroxy-6-glutathionyl-5,6-dihydronaphthalene [cytosol] | several | - | MGST3 | -
(No7) | 2.0276e-07 prot_P78417 [extracellular] + pmet_HMR_7079 [cytosol] → 1-nitro-5-hydroxy-6-glutathionyl-5,6-dihydronaphthalene [cytosol] | several | - | GSTO1 | -
(No8) | 2.0276e-07 prot_Q03013 [extracellular] + pmet_HMR_7079 [cytosol] → 1-nitro-5-hydroxy-6-glutathionyl-5,6-dihydronaphthalene [cytosol] | several | - | GSTM4 | -
(No9) | 2.0276e-07 prot_O15217 [extracellular] + pmet_HMR_7079 [cytosol] → 1-nitro-5-hydroxy-6-glutathionyl-5,6-dihydronaphthalene [cytosol] | several | - | GSTA4 | -
(No10) | 2.0276e-07 prot_Q9Y2Q3 [extracellular] + pmet_HMR_7079 [cytosol] → 1-nitro-5-hydroxy-6-glutathionyl-5,6-dihydronaphthalene [cytosol] | several | - | GSTK1 | -
(No11) | 2.0276e-07 prot_P28161 [extracellular] + pmet_HMR_7079 [cytosol] → 1-nitro-5-hydroxy-6-glutathionyl-5,6-dihydronaphthalene [cytosol] | several | - | GSTM2 | -
(arm) | 1-nitronaphthalene-5,6-oxide + GSH + H+ → pmet_HMR_7080 | cytosol | - | MGST1 or GSTO2 or GSTP1 or MGST2 or GSTM3 or MGST3 or GSTO1 or GSTM4 or GSTA4 or GSTK1 or GSTM2 | -
(No1) | 2.0276e-07 prot_P10620 [extracellular] + pmet_HMR_7080 [cytosol] → 1-nitro-5-glutathionyl-6-hydroxy-5,6-dihydronaphthalene [cytosol] | several | - | MGST1 | -
(No2) | 2.0276e-07 prot_Q9H4Y5 [extracellular] + pmet_HMR_7080 [cytosol] → 1-nitro-5-glutathionyl-6-hydroxy-5,6-dihydronaphthalene [cytosol] | several | - | GSTO2 | -
(No3) | 2.0276e-07 prot_P09211 [extracellular] + pmet_HMR_7080 [cytosol] → 1-nitro-5-glutathionyl-6-hydroxy-5,6-dihydronaphthalene [cytosol] | several | - | GSTP1 | -
(No4) | 2.0276e-07 prot_Q99735 [extracellular] + pmet_HMR_7080 [cytosol] → 1-nitro-5-glutathionyl-6-hydroxy-5,6-dihydronaphthalene [cytosol] | several | - | MGST2 | -
(No5) | 2.0276e-07 prot_P21266 [extracellular] + pmet_HMR_7080 [cytosol] → 1-nitro-5-glutathionyl-6-hydroxy-5,6-dihydronaphthalene [cytosol] | several | - | GSTM3 | -
(No6) | 2.0276e-07 prot_O14880 [extracellular] + pmet_HMR_7080 [cytosol] → 1-nitro-5-glutathionyl-6-hydroxy-5,6-dihydronaphthalene [cytosol] | several | - | MGST3 | -
(No7) | 2.0276e-07 prot_P78417 [extracellular] + pmet_HMR_7080 [cytosol] → 1-nitro-5-glutathionyl-6-hydroxy-5,6-dihydronaphthalene [cytosol] | several | - | GSTO1 | -
(No8) | 2.0276e-07 prot_Q03013 [extracellular] + pmet_HMR_7080 [cytosol] → 1-nitro-5-glutathionyl-6-hydroxy-5,6-dihydronaphthalene [cytosol] | several | - | GSTM4 | -
(No9) | 2.0276e-07 prot_O15217 [extracellular] + pmet_HMR_7080 [cytosol] → 1-nitro-5-glutathionyl-6-hydroxy-5,6-dihydronaphthalene [cytosol] | several | - | GSTA4 | -
(No10) | 2.0276e-07 prot_Q9Y2Q3 [extracellular] + pmet_HMR_7080 [cytosol] → 1-nitro-5-glutathionyl-6-hydroxy-5,6-dihydronaphthalene [cytosol] | several | - | GSTK1 | -
(No11) | 2.0276e-07 prot_P28161 [extracellular] + pmet_HMR_7080 [cytosol] → 1-nitro-5-glutathionyl-6-hydroxy-5,6-dihydronaphthalene [cytosol] | several | - | GSTM2 | -
(No1) | 1-nitronaphthalene-5,6-oxide [cytosol] + H2O [cytosol] + 0.00020745 prot_P07099 [extracellular] → 1-nitro-5,6-dihydroxy-dihydronaphthalene [cytosol] | several | - | EPHX1 | -
(No1) | 1-nitronaphthalene [cytosol] + 2 H+ [cytosol] + NADPH [cytosol] + O2 [cytosol] + 2.1786e-05 prot_Q16678 [extracellular] → 1-nitronaphthalene-7,8-oxide [cytosol] + H2O [cytosol] + NADP+ [cytosol] | several | - | CYP1B1 | -
(arm) | 1-nitronaphthalene-7,8-oxide + GSH + H+ → pmet_HMR_7083 | cytosol | - | MGST1 or GSTO2 or GSTP1 or MGST2 or GSTM3 or MGST3 or GSTO1 or GSTM4 or GSTA4 or GSTK1 or GSTM2 | -
(No1) | 2.0276e-07 prot_P10620 [extracellular] + pmet_HMR_7083 [cytosol] → 1-nitro-7-hydroxy-8-glutathionyl-7,8-dihydronaphthalene [cytosol] | several | - | MGST1 | -
(No2) | 2.0276e-07 prot_Q9H4Y5 [extracellular] + pmet_HMR_7083 [cytosol] → 1-nitro-7-hydroxy-8-glutathionyl-7,8-dihydronaphthalene [cytosol] | several | - | GSTO2 | -
(No3) | 2.0276e-07 prot_P09211 [extracellular] + pmet_HMR_7083 [cytosol] → 1-nitro-7-hydroxy-8-glutathionyl-7,8-dihydronaphthalene [cytosol] | several | - | GSTP1 | -
(No4) | 2.0276e-07 prot_Q99735 [extracellular] + pmet_HMR_7083 [cytosol] → 1-nitro-7-hydroxy-8-glutathionyl-7,8-dihydronaphthalene [cytosol] | several | - | MGST2 | -
(No5) | 2.0276e-07 prot_P21266 [extracellular] + pmet_HMR_7083 [cytosol] → 1-nitro-7-hydroxy-8-glutathionyl-7,8-dihydronaphthalene [cytosol] | several | - | GSTM3 | -
(No6) | 2.0276e-07 prot_O14880 [extracellular] + pmet_HMR_7083 [cytosol] → 1-nitro-7-hydroxy-8-glutathionyl-7,8-dihydronaphthalene [cytosol] | several | - | MGST3 | -
(No7) | 2.0276e-07 prot_P78417 [extracellular] + pmet_HMR_7083 [cytosol] → 1-nitro-7-hydroxy-8-glutathionyl-7,8-dihydronaphthalene [cytosol] | several | - | GSTO1 | -
(No8) | 2.0276e-07 prot_Q03013 [extracellular] + pmet_HMR_7083 [cytosol] → 1-nitro-7-hydroxy-8-glutathionyl-7,8-dihydronaphthalene [cytosol] | several | - | GSTM4 | -
(No9) | 2.0276e-07 prot_O15217 [extracellular] + pmet_HMR_7083 [cytosol] → 1-nitro-7-hydroxy-8-glutathionyl-7,8-dihydronaphthalene [cytosol] | several | - | GSTA4 | -
(No10) | 2.0276e-07 prot_Q9Y2Q3 [extracellular] + pmet_HMR_7083 [cytosol] → 1-nitro-7-hydroxy-8-glutathionyl-7,8-dihydronaphthalene [cytosol] | several | - | GSTK1 | -
(No11) | 2.0276e-07 prot_P28161 [extracellular] + pmet_HMR_7083 [cytosol] → 1-nitro-7-hydroxy-8-glutathionyl-7,8-dihydronaphthalene [cytosol] | several | - | GSTM2 | -
(arm) | 1-nitronaphthalene-7,8-oxide + GSH + H+ → pmet_HMR_7084 | cytosol | - | MGST1 or GSTO2 or GSTP1 or MGST2 or GSTM3 or MGST3 or GSTO1 or GSTM4 or GSTA4 or GSTK1 or GSTM2 | -
(No1) | 2.0276e-07 prot_P10620 [extracellular] + pmet_HMR_7084 [cytosol] → 1-nitro-7-glutathionyl-8-hydroxy-7,8-dihydronaphthalene [cytosol] | several | - | MGST1 | -
(No2) | 2.0276e-07 prot_Q9H4Y5 [extracellular] + pmet_HMR_7084 [cytosol] → 1-nitro-7-glutathionyl-8-hydroxy-7,8-dihydronaphthalene [cytosol] | several | - | GSTO2 | -
(No3) | 2.0276e-07 prot_P09211 [extracellular] + pmet_HMR_7084 [cytosol] → 1-nitro-7-glutathionyl-8-hydroxy-7,8-dihydronaphthalene [cytosol] | several | - | GSTP1 | -
(No4) | 2.0276e-07 prot_Q99735 [extracellular] + pmet_HMR_7084 [cytosol] → 1-nitro-7-glutathionyl-8-hydroxy-7,8-dihydronaphthalene [cytosol] | several | - | MGST2 | -
(No5) | 2.0276e-07 prot_P21266 [extracellular] + pmet_HMR_7084 [cytosol] → 1-nitro-7-glutathionyl-8-hydroxy-7,8-dihydronaphthalene [cytosol] | several | - | GSTM3 | -
(No6) | 2.0276e-07 prot_O14880 [extracellular] + pmet_HMR_7084 [cytosol] → 1-nitro-7-glutathionyl-8-hydroxy-7,8-dihydronaphthalene [cytosol] | several | - | MGST3 | -
(No7) | 2.0276e-07 prot_P78417 [extracellular] + pmet_HMR_7084 [cytosol] → 1-nitro-7-glutathionyl-8-hydroxy-7,8-dihydronaphthalene [cytosol] | several | - | GSTO1 | -
(No8) | 2.0276e-07 prot_Q03013 [extracellular] + pmet_HMR_7084 [cytosol] → 1-nitro-7-glutathionyl-8-hydroxy-7,8-dihydronaphthalene [cytosol] | several | - | GSTM4 | -
(No9) | 2.0276e-07 prot_O15217 [extracellular] + pmet_HMR_7084 [cytosol] → 1-nitro-7-glutathionyl-8-hydroxy-7,8-dihydronaphthalene [cytosol] | several | - | GSTA4 | -

Subsystem: Metabolism of xenobiotics by cytochrome P450